Metabolic pathways - Pontivivens nitratireducens (part 4 of 8)
KEGG pathway mon01100
Organism: Pontivivens nitratireducens (Prokaryotes > Bacteria > Alphaproteobacteria > Pontivivens)
Genes are placed on KEGG's reference pathway by orthology. The organism may not use every step.

Histidine biosynthesis, PRPP => histidine (module M00026, partly present)
6) D-erythro-1-(Imidazol-4-yl)glycerol 3-phosphate <=> 3-(Imidazol-4-yl)-2-oxopropyl phosphate. D-erythro-1-(Imidazol-4-yl)glycerol 3-phosphate <=> 3-(Imidazol-4-yl)-2-oxopropyl phosphate + H2O (R03457, EC 4.2.1.19). Catalysed by imidazoleglycerol-phosphate dehydratase: hisB (G8E03_01195).
7) 3-(Imidazol-4-yl)-2-oxopropyl phosphate <=> L-Histidinol phosphate. L-Histidinol phosphate + 2-Oxoglutarate <=> 3-(Imidazol-4-yl)-2-oxopropyl phosphate + L-Glutamate (R03243, EC 2.6.1.9). Catalysed by histidinol-phosphate aminotransferase: G8E03_00915, G8E03_09175.
8) L-Histidinol phosphate <=> L-Histidinol. Reaction R03013. No gene is listed for this step.
9) L-Histidinol <=> L-Histidinal. L-Histidinol + NAD+ <=> L-Histidinal + NADH + H+ (R03012, EC 1.1.1.23). Catalysed by histidinol dehydrogenase: hisD (G8E03_13325).
10) L-Histidinal <=> L-Histidine. L-Histidinal + H2O + NAD+ <=> L-Histidine + NADH + H+ (R01163, EC 1.1.1.23). Catalysed by histidinol dehydrogenase: hisD.

KDO2-lipid A biosynthesis, Raetz pathway, LpxL-LpxM type (module M00060, partly present)
1) UDP-N-acetyl-alpha-D-glucosamine <=> UDP-3-O-(3-hydroxytetradecanoyl)-N-acetylglucosamine. (3R)-3-Hydroxytetradecanoyl-[acyl-carrier protein] + UDP-N-acetyl-alpha-D-glucosamine <=> Acyl-carrier protein + UDP-3-O-(3-hydroxytetradecanoyl)-N-acetylglucosamine (R04567, EC 2.3.1.129). Catalysed by UDP-N-acetylglucosamine acyltransferase: lpxA (G8E03_10870).
2) UDP-3-O-(3-hydroxytetradecanoyl)-N-acetylglucosamine <=> UDP-3-O-(3-hydroxytetradecanoyl)-D-glucosamine. UDP-3-O-(3-hydroxytetradecanoyl)-N-acetylglucosamine + H2O <=> UDP-3-O-(3-hydroxytetradecanoyl)-D-glucosamine + Acetate (R04587, EC 3.5.1.108). Catalysed by UDP-3-O-[3-hydroxymyristoyl] N-acetylglucosamine deacetylase: G8E03_06385.
3) UDP-3-O-(3-hydroxytetradecanoyl)-D-glucosamine <=> UDP-2,3-bis(3-hydroxytetradecanoyl)glucosamine. UDP-3-O-(3-hydroxytetradecanoyl)-D-glucosamine + (3R)-3-Hydroxytetradecanoyl-[acyl-carrier protein] <=> UDP-2,3-bis(3-hydroxytetradecanoyl)glucosamine + Acyl-carrier protein (R04550, EC 2.3.1.191). Catalysed by UDP-3-O-[3-hydroxymyristoyl] glucosamine N-acyltransferase: lpxD (G8E03_12075).
4) UDP-2,3-bis(3-hydroxytetradecanoyl)glucosamine <=> Lipid X. UDP-2,3-bis(3-hydroxytetradecanoyl)glucosamine + H2O <=> UMP + Lipid X (R04549, EC 3.6.1.54). Catalysed by UDP-2,3-diacylglucosamine hydrolase: G8E03_10865.
5) UDP-2,3-bis(3-hydroxytetradecanoyl)glucosamine + Lipid X <=> Lipid A disaccharide. UDP-2,3-bis(3-hydroxytetradecanoyl)glucosamine + Lipid X <=> UDP + Lipid A disaccharide (R04606, EC 2.4.1.182). Catalysed by lipid-A-disaccharide synthase: lpxB (G8E03_10860).
6) Lipid A disaccharide <=> 2,3,2'3'-Tetrakis(3-hydroxytetradecanoyl)-D-glucosaminyl-1,6-beta-D-glucosamine 1,4'-bisphosphate. ATP + Lipid A disaccharide <=> ADP + 2,3,2'3'-Tetrakis(3-hydroxytetradecanoyl)-D-glucosaminyl-1,6-beta-D-glucosamine 1,4'-bisphosphate (R04657, EC 2.7.1.130). Catalysed by tetraacyldisaccharide 4'-kinase: G8E03_00470.
7) 2,3,2'3'-Tetrakis(3-hydroxytetradecanoyl)-D-glucosaminyl-1,6-beta-D-glucosamine 1,4'-bisphosphate <=> 3-Deoxy-D-manno-octulosonyl-lipid IV(A). 2,3,2'3'-Tetrakis(3-hydroxytetradecanoyl)-D-glucosaminyl-1,6-beta-D-glucosamine 1,4'-bisphosphate + CMP-3-deoxy-D-manno-octulosonate <=> 3-Deoxy-D-manno-octulosonyl-lipid IV(A) + CMP (R04658, EC 2.4.99.12). Catalysed by 3-deoxy-D-manno-octulosonic-acid transferase: G8E03_00475.
8) 3-Deoxy-D-manno-octulosonyl-lipid IV(A) <=> KDO2-lipid IVA. 3-Deoxy-D-manno-octulosonyl-lipid IV(A) + CMP-3-deoxy-D-manno-octulosonate <=> KDO2-lipid IVA + CMP (R05074, EC 2.4.99.13). Catalysed by 3-deoxy-D-manno-octulosonic-acid transferase: G8E03_00475.
9) KDO2-lipid IVA <=> Lauroyl-KDO2-lipid IV(A). Dodecanoyl-[acyl-carrier protein] + KDO2-lipid IVA <=> Lauroyl-KDO2-lipid IV(A) + Acyl-carrier protein (R05146, EC 2.3.1.241). Catalysed by Kdo2-lipid IVA lauroyltransferase/acyltransferase: G8E03_08405.
10) Lauroyl-KDO2-lipid IV(A) <=> KDO2-lipid A. Reaction R05075. No gene is listed for this step.

Glycolysis (Embden-Meyerhof pathway), glucose => pyruvate (module M00001, partly present)
1) alpha-D-Glucose <=> alpha-D-Glucose 6-phosphate. Reaction R01786 or R02189 or R09085. No gene is listed for this step.
2) alpha-D-Glucose 6-phosphate <=> D-Fructose 6-phosphate. Reaction R13199 (pgi), as in step 9 of module M00004.
3) D-Fructose 6-phosphate <=> D-Fructose 1,6-bisphosphate. ATP + D-Fructose 6-phosphate <=> ADP + D-Fructose 1,6-bisphosphate (R00756, EC 2.7.1.11). Catalysed by 6-phosphofructokinase 2: G8E03_12360.
4) D-Fructose 1,6-bisphosphate <=> Glycerone phosphate + D-Glyceraldehyde 3-phosphate. Reaction R01068 (G8E03_11440), as in step 7 of module M00003.
5) Glycerone phosphate <=> D-Glyceraldehyde 3-phosphate. Reaction R01015 (G8E03_08185), as in step 6 of module M00003.
6) D-Glyceraldehyde 3-phosphate <=> 3-Phospho-D-glyceroyl phosphate. Reaction R01061 (gap), as in step 5 of module M00003.
7) 3-Phospho-D-glyceroyl phosphate <=> 3-Phospho-D-glycerate. Reaction R01512 (G8E03_11435), as in step 4 of module M00003.
8) 3-Phospho-D-glycerate <=> 2-Phospho-D-glycerate. Reaction R01518 (G8E03_13090), as in step 3 of module M00003.
9) 2-Phospho-D-glycerate <=> Phosphoenolpyruvate. Reaction R00658 (eno), as in step 2 of module M00003.
10) Phosphoenolpyruvate <=> Pyruvate. ATP + Pyruvate <=> ADP + Phosphoenolpyruvate (R00200, EC 2.7.1.40). Catalysed by pyruvate kinase: pyk (G8E03_13990).

Heme biosynthesis, plants and bacteria, glutamate => heme (module M00121, partly present)
1) L-Glutamate <=> L-Glutamyl-tRNA(Glu). tRNA(Glu) + L-Glutamate + ATP <=> L-Glutamyl-tRNA(Glu) + Diphosphate + AMP (R05578, EC 6.1.1.17). Catalysed by glutamyl-tRNA synthetase: G8E03_04195, G8E03_10850.
2) L-Glutamyl-tRNA(Glu) <=> (S)-4-Amino-5-oxopentanoate. Reaction R04109. No gene is listed for this step.
3) (S)-4-Amino-5-oxopentanoate <=> 5-Aminolevulinate. Reaction R02272. No gene is listed for this step.
4) 5-Aminolevulinate <=> Porphobilinogen. 2 5-Aminolevulinate <=> Porphobilinogen + 2 H2O (R00036, EC 4.2.1.24). Catalysed by porphobilinogen synthase: hemB (G8E03_10435).
5) Porphobilinogen <=> Hydroxymethylbilane. 4 Porphobilinogen + H2O <=> Hydroxymethylbilane + 4 Ammonia (R00084, EC 2.5.1.61). Catalysed by hydroxymethylbilane synthase: hemC (G8E03_04070).
6) Hydroxymethylbilane <=> Uroporphyrinogen III. Hydroxymethylbilane <=> Uroporphyrinogen III + H2O (R03165, EC 4.2.1.75). Catalysed by uroporphyrinogen-III synthase: G8E03_04065.
7) Uroporphyrinogen III <=> Coproporphyrinogen III. Uroporphyrinogen III <=> Coproporphyrinogen III + 4 CO2 (R03197, EC 4.1.1.37). Catalysed by uroporphyrinogen decarboxylase: G8E03_14790.
8) Coproporphyrinogen III <=> Protoporphyrinogen IX. Coproporphyrinogen III + Oxygen <=> Protoporphyrinogen IX + 2 CO2 + 2 H2O (R03220, EC 1.3.3.3). Catalysed by coproporphyrinogen III oxidase: hemF (G8E03_04175). Alternatively: Coproporphyrinogen III + 2 S-Adenosyl-L-methionine <=> Protoporphyrinogen IX + 2 CO2 + 2 L-Methionine + 2 5'-Deoxyadenosine (R06895, EC 1.3.98.3). Catalysed by oxygen-independent coproporphyrinogen III oxidase: hemN (G8E03_17135).
9) Protoporphyrinogen IX <=> Protoporphyrin. Protoporphyrinogen IX + 3 Acceptor <=> Protoporphyrin + 3 Reduced acceptor (R12605, EC 1.3.99.-). Catalysed by protoporphyrinogen IX oxidase: hemJ (G8E03_02975), G8E03_12225.
10) Protoporphyrin <=> Heme. Protoporphyrin + Fe2+ <=> Heme + 2 H+ (R00310, EC 4.98.1.1). Catalysed by protoporphyrin/coproporphyrin ferrochelatase: G8E03_00350.

Photorespiration (module M00532, partly present)
1) D-Ribulose 1,5-bisphosphate <=> 2-Phosphoglycolate + 3-Phospho-D-glycerate. Reaction R03140. No gene is listed for this step.
2) 2-Phosphoglycolate <=> Glycolate. 2-Phosphoglycolate + H2O <=> Glycolate + Orthophosphate (R01334, EC 3.1.3.18). Catalysed by phosphoglycolate phosphatase: G8E03_04860, G8E03_07895, G8E03_09255, G8E03_09505, G8E03_13870.
3) Glycolate + Oxygen <=> Glyoxylate + Hydrogen peroxide (R00475, EC 1.1.3.15). Catalysed by glycolate dehydrogenase FAD-linked subunit: G8E03_13035; glycolate dehydrogenase FAD-binding subunit: glcE (G8E03_13030); glycolate dehydrogenase iron-sulfur subunit: glcF (G8E03_13025).
4) Hydrogen peroxide => Oxygen. 2 Hydrogen peroxide <=> Oxygen + 2 H2O (R00009, EC 1.11.1.6). Catalysed by catalase: G8E03_02890.
5) From the product of step 3: Glyoxylate + L-Glutamate <=> 2-Oxoglutarate + Glycine. Glycine + 2-Oxoglutarate <=> Glyoxylate + L-Glutamate (R00372, EC 2.6.1.44). Catalysed by alanine-glyoxylate transaminase / serine-glyoxylate transaminase / serine-pyruvate transaminase: G8E03_09270.
  Alternative to step 5: Glyoxylate <=> Glycine. L-Alanine + Glyoxylate <=> Pyruvate + Glycine (R00369, EC 2.6.1.44). Catalysed by alanine-glyoxylate transaminase / serine-glyoxylate transaminase / serine-pyruvate transaminase: G8E03_09270.
6) Glycine <=> L-Serine. Reaction R00945 (G8E03_05640), as in step 1 of module M00140.
7) L-Serine + Glyoxylate <=> Hydroxypyruvate + Glycine (R00588, EC 2.6.1.45). Catalysed by alanine-glyoxylate transaminase / serine-glyoxylate transaminase / serine-pyruvate transaminase: G8E03_09270.
8) Hydroxypyruvate <=> D-Glycerate. D-Glycerate + NAD+ <=> Hydroxypyruvate + NADH + H+ (R01388, EC 1.1.1.26, 1.1.1.81). Catalysed by glyoxylate reductase: G8E03_14385; glyoxylate/hydroxypyruvate reductase: G8E03_01490. Alternatively: D-Glycerate + NADP+ <=> Hydroxypyruvate + NADPH + H+ (R01392, EC 1.1.1.79, 1.1.1.81). Catalysed by glyoxylate/hydroxypyruvate reductase: G8E03_01490.
9) D-Glycerate <=> 3-Phospho-D-glycerate. Reaction R01514. No gene is listed for this step.
10) From the product of step 7: Glycine <=> Ammonia. Reaction R01221 (gcvP, lpdA, gcvT, gcvH), as in step 4 of module M00621.

Riboflavin biosynthesis, plants and bacteria, GTP => riboflavin/FMN/FAD (module M00125, partly present)
1) GTP <=> 2,5-Diamino-6-(5-phospho-D-ribosylamino)pyrimidin-4(3H)-one. GTP + 4 H2O <=> Formate + 2,5-Diamino-6-(5-phospho-D-ribosylamino)pyrimidin-4(3H)-one + 2 Orthophosphate (R00425, EC 3.5.4.25). Catalysed by GTP cyclohydrolase II: ribA (G8E03_01005); 3,4-dihydroxy 2-butanone 4-phosphate synthase / GTP cyclohydrolase II: ribB (G8E03_13530).
2) 2,5-Diamino-6-(5-phospho-D-ribosylamino)pyrimidin-4(3H)-one <=> 5-Amino-6-(5'-phosphoribosylamino)uracil. 2,5-Diamino-6-(5-phospho-D-ribosylamino)pyrimidin-4(3H)-one + H2O <=> 5-Amino-6-(5'-phosphoribosylamino)uracil + Ammonia (R03459, EC 3.5.4.26). Catalysed by diaminohydroxyphosphoribosylaminopyrimidine deaminase / 5-amino-6-(5-phosphoribosylamino)uracil reductase: ribD (G8E03_13505), G8E03_14050.
3) 5-Amino-6-(5'-phosphoribosylamino)uracil <=> 5-Amino-6-(5'-phospho-D-ribitylamino)uracil. 5-Amino-6-(5'-phospho-D-ribitylamino)uracil + NADP+ <=> 5-Amino-6-(5'-phosphoribosylamino)uracil + NADPH + H+ (R03458, EC 1.1.1.193). Catalysed by diaminohydroxyphosphoribosylaminopyrimidine deaminase / 5-amino-6-(5-phosphoribosylamino)uracil reductase: ribD, G8E03_14050.
4) 5-Amino-6-(5'-phospho-D-ribitylamino)uracil <=> 5-Amino-6-(1-D-ribitylamino)uracil. Reaction R07280. No gene is listed for this step.
5) New starting compound: D-Ribulose 5-phosphate <=> L-3,4-Dihydroxybutan-2-one 4-phosphate. D-Ribulose 5-phosphate <=> L-3,4-Dihydroxybutan-2-one 4-phosphate + Formate (R07281, EC 4.1.99.12). Catalysed by 3,4-dihydroxy 2-butanone 4-phosphate synthase / GTP cyclohydrolase II: ribB.
6) 5-Amino-6-(1-D-ribitylamino)uracil + L-3,4-Dihydroxybutan-2-one 4-phosphate <=> 6,7-Dimethyl-8-(D-ribityl)lumazine. 5-Amino-6-(1-D-ribitylamino)uracil + L-3,4-Dihydroxybutan-2-one 4-phosphate <=> 6,7-Dimethyl-8-(D-ribityl)lumazine + 2 H2O + Orthophosphate (R04457, EC 2.5.1.78). Catalysed by 6,7-dimethyl-8-ribityllumazine synthase: G8E03_04515, G8E03_13535.
7) 6,7-Dimethyl-8-(D-ribityl)lumazine <=> Riboflavin. 2 6,7-Dimethyl-8-(D-ribityl)lumazine <=> Riboflavin + 5-Amino-6-(1-D-ribitylamino)uracil (R00066, EC 2.5.1.9). Catalysed by riboflavin synthase: G8E03_13525.
8) Riboflavin <=> FMN. ATP + Riboflavin <=> ADP + FMN (R00549, EC 2.7.1.26). Catalysed by riboflavin kinase / FMN adenylyltransferase: G8E03_03835.
9) FMN <=> FAD. ATP + FMN <=> Diphosphate + FAD (R00161, EC 2.7.7.2). Catalysed by riboflavin kinase / FMN adenylyltransferase: G8E03_03835.

Deoxyribonucleotide biosynthesis, ADP/GDP/CDP/UDP => dATP/dGTP/dCTP/dUTP (module M00053, partly present)
1) ADP <=> dADP. dADP + Thioredoxin disulfide + H2O <=> Thioredoxin + ADP (R02017, EC 1.17.4.1). Catalysed by ribonucleoside-diphosphate reductase alpha chain: G8E03_01535, G8E03_10995.
2) dADP <=> dATP. ATP + dADP <=> ADP + dATP (R01137, EC 2.7.4.6). Catalysed by nucleoside-diphosphate kinase: ndk.
3) New starting compound: GDP <=> dGDP. dGDP + Thioredoxin disulfide + H2O <=> GDP + Thioredoxin (R02019, EC 1.17.4.1). Catalysed by ribonucleoside-diphosphate reductase alpha chain: G8E03_01535, G8E03_10995.
4) dGDP <=> dGTP. ATP + dGDP <=> ADP + dGTP (R01857, EC 2.7.4.6). Catalysed by nucleoside-diphosphate kinase: ndk.
5) New starting compound: CDP <=> dCDP. dCDP + Thioredoxin disulfide + H2O <=> Thioredoxin + CDP (R02024, EC 1.17.4.1). Catalysed by ribonucleoside-diphosphate reductase alpha chain: G8E03_01535, G8E03_10995.
6) dCDP <=> dCTP. ATP + dCDP <=> ADP + dCTP (R02326, EC 2.7.4.6). Catalysed by nucleoside-diphosphate kinase: ndk.
7) New starting compound: UDP <=> dUDP. dUDP + Thioredoxin disulfide + H2O <=> Thioredoxin + UDP (R02018, EC 1.17.4.1). Catalysed by ribonucleoside-diphosphate reductase alpha chain: G8E03_01535, G8E03_10995.
8) dUDP <=> dUTP. ATP + dUDP <=> ADP + dUTP (R02331, EC 2.7.4.6). Catalysed by nucleoside-diphosphate kinase: ndk.

Pimeloyl-ACP biosynthesis, BioC-BioH pathway, malonyl-ACP => pimeloyl-ACP (module M00572, partly present)
1) Malonyl-[acyl-carrier protein] <=> Malonyl-[acp] methyl ester. Reaction R09543. No gene is listed for this step.
2) Malonyl-[acp] methyl ester <=> 3-Ketoglutaryl-[acp] methyl ester. Malonyl-[acp] methyl ester + Malonyl-[acyl-carrier protein] <=> 3-Ketoglutaryl-[acp] methyl ester + CO2 + Acyl-carrier protein (R10115, EC 2.3.1.179, 2.3.1.41). Catalysed by 3-oxoacyl-[acyl-carrier-protein] synthase I: fabB; 3-oxoacyl-[acyl-carrier-protein] synthase II: fabF.
3) 3-Ketoglutaryl-[acp] methyl ester <=> 3-Hydroxyglutaryl-[acp] methyl ester. 3-Ketoglutaryl-[acp] methyl ester + NADPH + H+ <=> 3-Hydroxyglutaryl-[acp] methyl ester + NADP+ (R10116, EC 1.1.1.100). Catalysed by 3-oxoacyl-[acyl-carrier protein] reductase: G8E03_02285, G8E03_04010, G8E03_09490, fabG, G8E03_12825.
4) 3-Hydroxyglutaryl-[acp] methyl ester <=> Enoylglutaryl-[acp] methyl ester. 3-Hydroxyglutaryl-[acp] methyl ester <=> Enoylglutaryl-[acp] methyl ester + H2O (R10117, EC 4.2.1.59). Catalysed by 3-hydroxyacyl-[acyl-carrier-protein] dehydratase: fabZ.
5) Enoylglutaryl-[acp] methyl ester <=> Glutaryl-[acp] methyl ester. Enoylglutaryl-[acp] methyl ester + NADPH + H+ <=> Glutaryl-[acp] methyl ester + NADP+ (R10118, EC 1.3.1.10). Catalysed by enoyl-[acyl-carrier protein] reductase I: fabI, G8E03_14415.
6) Glutaryl-[acp] methyl ester <=> 3-Ketopimeloyl-[acp] methyl ester. Glutaryl-[acp] methyl ester + Malonyl-[acyl-carrier protein] <=> 3-Ketopimeloyl-[acp] methyl ester + CO2 + Acyl-carrier protein (R10119, EC 2.3.1.179, 2.3.1.41). Catalysed by 3-oxoacyl-[acyl-carrier-protein] synthase I: fabB; 3-oxoacyl-[acyl-carrier-protein] synthase II: fabF.
7) 3-Ketopimeloyl-[acp] methyl ester <=> 3-Hydroxypimeloyl-[acp] methyl ester. 3-Ketopimeloyl-[acp] methyl ester + NADPH + H+ <=> 3-Hydroxypimeloyl-[acp] methyl ester + NADP+ (R10120, EC 1.1.1.100). Catalysed by 3-oxoacyl-[acyl-carrier protein] reductase: G8E03_02285, G8E03_04010, G8E03_09490, fabG, G8E03_12825.
8) 3-Hydroxypimeloyl-[acp] methyl ester <=> Enoylpimeloyl-[acp] methyl ester. 3-Hydroxypimeloyl-[acp] methyl ester <=> Enoylpimeloyl-[acp] methyl ester + H2O (R10121, EC 4.2.1.59). Catalysed by 3-hydroxyacyl-[acyl-carrier-protein] dehydratase: fabZ.
9) Enoylpimeloyl-[acp] methyl ester <=> Pimeloyl-[acyl-carrier protein] methyl ester. Enoylpimeloyl-[acp] methyl ester + NADPH + H+ <=> Pimeloyl-[acyl-carrier protein] methyl ester + NADP+ (R10122, EC 1.3.1.10). Catalysed by enoyl-[acyl-carrier protein] reductase I: fabI, G8E03_14415.
10) Pimeloyl-[acyl-carrier protein] methyl ester <=> Pimeloyl-[acyl-carrier protein]. Reaction R09725. No gene is listed for this step.

C5 isoprenoid biosynthesis, non-mevalonate pathway (module M00096, partly present)
1) D-Glyceraldehyde 3-phosphate + Pyruvate <=> 1-Deoxy-D-xylulose 5-phosphate. Pyruvate + D-Glyceraldehyde 3-phosphate <=> 1-Deoxy-D-xylulose 5-phosphate + CO2 (R05636, EC 2.2.1.7). Catalysed by 1-deoxy-D-xylulose-5-phosphate synthase: dxs (G8E03_05070).
2) 1-Deoxy-D-xylulose 5-phosphate <=> 2-C-Methyl-D-erythritol 4-phosphate. 2-C-Methyl-D-erythritol 4-phosphate + NADP+ <=> 1-Deoxy-D-xylulose 5-phosphate + NADPH + H+ (R05688, EC 1.1.1.267). Catalysed by 1-deoxy-D-xylulose-5-phosphate reductoisomerase: G8E03_10895.
3) 2-C-Methyl-D-erythritol 4-phosphate <=> 4-(Cytidine 5'-diphospho)-2-C-methyl-D-erythritol. 2-C-Methyl-D-erythritol 4-phosphate + CTP <=> 4-(Cytidine 5'-diphospho)-2-C-methyl-D-erythritol + Diphosphate (R05633, EC 2.7.7.60). Catalysed by 2-C-methyl-D-erythritol 4-phosphate cytidylyltransferase / 2-C-methyl-D-erythritol 2,4-cyclodiphosphate synthase: G8E03_10535.
4) 4-(Cytidine 5'-diphospho)-2-C-methyl-D-erythritol <=> 2-Phospho-4-(cytidine 5'-diphospho)-2-C-methyl-D-erythritol. Reaction R05634. No gene is listed for this step.
5) 2-Phospho-4-(cytidine 5'-diphospho)-2-C-methyl-D-erythritol <=> 2-C-Methyl-D-erythritol 2,4-cyclodiphosphate. 2-Phospho-4-(cytidine 5'-diphospho)-2-C-methyl-D-erythritol <=> 2-C-Methyl-D-erythritol 2,4-cyclodiphosphate + CMP (R05637, EC 4.6.1.12). Catalysed by 2-C-methyl-D-erythritol 4-phosphate cytidylyltransferase / 2-C-methyl-D-erythritol 2,4-cyclodiphosphate synthase: G8E03_10535.
6) 2-C-Methyl-D-erythritol 2,4-cyclodiphosphate <=> 1-Hydroxy-2-methyl-2-butenyl 4-diphosphate. 2-C-Methyl-D-erythritol 2,4-cyclodiphosphate + 2 Reduced ferredoxin <=> 1-Hydroxy-2-methyl-2-butenyl 4-diphosphate + H2O + 2 Oxidized ferredoxin (R08689, EC 1.17.7.1). Catalysed by (E)-4-hydroxy-3-methylbut-2-enyl-diphosphate synthase: ispG (G8E03_10640). Alternatively: 1-Hydroxy-2-methyl-2-butenyl 4-diphosphate + H2O + Oxidized flavodoxin <=> 2-C-Methyl-D-erythritol 2,4-cyclodiphosphate + Reduced flavodoxin (R10859, EC 1.17.7.3). Catalysed by (E)-4-hydroxy-3-methylbut-2-enyl-diphosphate synthase: ispG.
7) 1-Hydroxy-2-methyl-2-butenyl 4-diphosphate <=> Isopentenyl diphosphate. 1-Hydroxy-2-methyl-2-butenyl 4-diphosphate + 2 Reduced ferredoxin + 2 H+ <=> Isopentenyl diphosphate + 2 Oxidized ferredoxin + H2O (R05884, EC 1.17.7.4). Catalysed by 4-hydroxy-3-methylbut-2-en-1-yl diphosphate reductase: ispH (G8E03_13730).
8) Isopentenyl diphosphate <=> Dimethylallyl diphosphate. Reaction R01123. No gene is listed for this step.

Lysine degradation, bacteria, L-lysine => glutarate => succinate/acetyl-CoA (module M00957, partly present)
1) L-Lysine <=> 5-Aminopentanamide. L-Lysine + Oxygen <=> 5-Aminopentanamide + CO2 + H2O (R00449, EC 1.13.12.2). Catalysed by lysine 2-monooxygenase: G8E03_11995.
2) 5-Aminopentanamide <=> 5-Aminopentanoate. 5-Aminopentanamide + H2O <=> 5-Aminopentanoate + Ammonia (R02273, EC 3.5.1.30). Catalysed by 5-aminopentanamidase: G8E03_11990.
3) 5-Aminopentanoate <=> 5-Oxopentanoate. Reaction R02274. No gene is listed for this step.
4) 5-Oxopentanoate <=> Glutarate. 5-Oxopentanoate + NAD+ + H2O <=> Glutarate + NADH + H+ (R02401, EC 1.2.1.20). Catalysed by succinate-semialdehyde dehydrogenase / glutarate-semialdehyde dehydrogenase: G8E03_02825, G8E03_11065.
5) Glutarate + 2-Oxoglutarate <=> (S)-2-Hydroxyglutarate + Succinate. Reaction R12216. No gene is listed for this step.
6) (S)-2-Hydroxyglutarate <=> 2-Oxoglutarate. Reaction R12217. No gene is listed for this step.
7) From the product of step 4: Glutarate <=> Glutaryl-CoA. Reaction R13035. No gene is listed for this step.
8) Glutaryl-CoA <=> Crotonoyl-CoA. Glutaryl-CoA + Electron-transferring flavoprotein <=> Crotonoyl-CoA + Reduced electron-transferring flavoprotein + CO2 (R02488, EC 1.3.8.6). Catalysed by glutaryl-CoA dehydrogenase: G8E03_01725.
9) Crotonoyl-CoA <=> (S)-3-Hydroxybutanoyl-CoA. Reaction R03026 (G8E03_01640, G8E03_09030, G8E03_09290), as in step 26 of module M00087.
10) (S)-3-Hydroxybutanoyl-CoA <=> Acetoacetyl-CoA. Reaction R01975 (G8E03_09290, G8E03_00020), as in step 27 of module M00087.
11) Acetoacetyl-CoA <=> Acetyl-CoA. Reaction R00238 (G8E03_03490, G8E03_06145, G8E03_06295, G8E03_09300, G8E03_05540, G8E03_12920), as in step 28 of module M00087.

De novo pyrimidine biosynthesis, glutamine (+ PRPP) => UMP (module M00051, partly present)
1) L-Glutamine <=> Carbamoyl phosphate. 2 ATP + L-Glutamine + HCO3- + H2O <=> 2 ADP + Orthophosphate + L-Glutamate + Carbamoyl phosphate (R00575, EC 6.3.5.5). Catalysed by carbamoyl-phosphate synthase large subunit: carB (G8E03_14700); carbamoyl-phosphate synthase small subunit: carA (G8E03_09770).
2) Carbamoyl phosphate <=> N-Carbamoyl-L-aspartate. Carbamoyl phosphate + L-Aspartate <=> Orthophosphate + N-Carbamoyl-L-aspartate (R01397, EC 2.1.3.2). Catalysed by aspartate carbamoyltransferase catalytic subunit: G8E03_03335.
3) N-Carbamoyl-L-aspartate <=> (S)-Dihydroorotate. (S)-Dihydroorotate + H2O <=> N-Carbamoyl-L-aspartate (R01993, EC 3.5.2.3). Catalysed by dihydroorotase: pyrC (G8E03_00255), pyrC (G8E03_03345).
4) (S)-Dihydroorotate <=> Orotate. (S)-Dihydroorotate + Quinone <=> Orotate + Hydroquinone (R01868, EC 1.3.5.2). Catalysed by dihydroorotate dehydrogenase: G8E03_05725.
5) Orotate + 5-Phospho-alpha-D-ribose 1-diphosphate <=> Orotidine 5'-phosphate. Orotidine 5'-phosphate + Diphosphate <=> Orotate + 5-Phospho-alpha-D-ribose 1-diphosphate (R01870, EC 2.4.2.10). Catalysed by orotate phosphoribosyltransferase: G8E03_00250.
6) Orotidine 5'-phosphate <=> UMP. Orotidine 5'-phosphate <=> UMP + CO2 (R00965, EC 4.1.1.23). Catalysed by orotidine-5'-phosphate decarboxylase: pyrF (G8E03_04970).

Leucine degradation, leucine => acetoacetate + acetyl-CoA (module M00036, partly present)
1) L-Leucine <=> 4-Methyl-2-oxopentanoate. L-Leucine + 2-Oxoglutarate <=> 4-Methyl-2-oxopentanoate + L-Glutamate (R01090, EC 2.6.1.42). Catalysed by branched-chain amino acid aminotransferase: G8E03_05100, G8E03_05320.
2) 4-Methyl-2-oxopentanoate + Enzyme N6-(lipoyl)lysine => [Dihydrolipoyllysine-residue (2-methylpropanoyl)transferase] S-(3-methylbutanoyl)dihydrolipoyllysine. Reaction R07601 then R07602. No gene is listed for this step.
3) [Dihydrolipoyllysine-residue (2-methylpropanoyl)transferase] S-(3-methylbutanoyl)dihydrolipoyllysine <=> 3-Methylbutanoyl-CoA + Enzyme N6-(dihydrolipoyl)lysine. Reaction R04097. No gene is listed for this step.
4) Enzyme N6-(dihydrolipoyl)lysine <=> Enzyme N6-(lipoyl)lysine. Reaction R07618 (lpdA), as in step 6 of module M00009.
5) From the product of step 3: 3-Methylbutanoyl-CoA <=> 3-Methylcrotonyl-CoA. 3-Methylbutanoyl-CoA + FAD <=> 3-Methylcrotonyl-CoA + FADH2 (R04095, EC 1.3.8.4, 1.3.8.7). Catalysed by acyl-CoA dehydrogenase: G8E03_02260, G8E03_02395, G8E03_02685, G8E03_02745, G8E03_07230, G8E03_09990, G8E03_12870, G8E03_15280; isovaleryl-CoA dehydrogenase: G8E03_01185, G8E03_02320, G8E03_02325.
6) 3-Methylcrotonyl-CoA <=> 3-Methylglutaconyl-CoA. ATP + 3-Methylcrotonyl-CoA + HCO3- <=> ADP + Orthophosphate + 3-Methylglutaconyl-CoA (R04138, EC 6.4.1.4). Catalysed by 3-methylcrotonyl-CoA carboxylase alpha subunit: G8E03_01165, G8E03_02410; 3-methylcrotonyl-CoA carboxylase beta subunit: G8E03_01170, G8E03_02275, G8E03_02295, G8E03_02405.
7) 3-Methylglutaconyl-CoA <=> (S)-3-Hydroxy-3-methylglutaryl-CoA. (S)-3-Hydroxy-3-methylglutaryl-CoA <=> 3-Methylglutaconyl-CoA + H2O (R02085, EC 4.2.1.18). Catalysed by methylglutaconyl-CoA hydratase: G8E03_02270.
8) (S)-3-Hydroxy-3-methylglutaryl-CoA <=> Acetoacetate. (S)-3-Hydroxy-3-methylglutaryl-CoA <=> Acetyl-CoA + Acetoacetate (R01360, EC 4.1.3.4). Catalysed by hydroxymethylglutaryl-CoA lyase: G8E03_01160, G8E03_02415, G8E03_15305.

Trans-cinnamate degradation, trans-cinnamate => acetyl-CoA (module M00545, partly present)
1) trans-Cinnamate <=> cis-3-(3-Carboxyethenyl)-3,5-cyclohexadiene-1,2-diol. trans-Cinnamate + Oxygen + NADH + H+ <=> cis-3-(3-Carboxyethenyl)-3,5-cyclohexadiene-1,2-diol + NAD+ (R06783, EC 1.14.12.19). Catalysed by 3-phenylpropionate/trans-cinnamate dioxygenase ferredoxin reductase component: G8E03_00420.
2) cis-3-(3-Carboxyethenyl)-3,5-cyclohexadiene-1,2-diol <=> trans-2,3-Dihydroxycinnamate. Reaction R06785. No gene is listed for this step.
3) From the substrate of step 1: trans-Cinnamate <=> trans-3-Hydroxycinnamate. Reaction R06781. No gene is listed for this step.
4) trans-3-Hydroxycinnamate <=> trans-2,3-Dihydroxycinnamate. trans-3-Hydroxycinnamate + Oxygen + NADH + H+ <=> trans-2,3-Dihydroxycinnamate + H2O + NAD+ (R06787, EC 1.14.13.127). Catalysed by 3-(3-hydroxy-phenyl)propionate hydroxylase: G8E03_17015.
5) trans-2,3-Dihydroxycinnamate <=> 2-Hydroxy-6-ketononatrienedioate. Reaction R06788. No gene is listed for this step.
6) 2-Hydroxy-6-ketononatrienedioate <=> 2-Hydroxy-2,4-pentadienoate. 2-Hydroxy-6-ketononatrienedioate + H2O <=> 2-Hydroxy-2,4-pentadienoate + Fumarate (R06789, EC 3.7.1.14). Catalysed by 2-hydroxy-6-oxonona-2,4-dienedioate hydrolase: G8E03_15240.
7) 2-Hydroxy-2,4-pentadienoate <=> 4-Hydroxy-2-oxopentanoate. 2-Hydroxy-2,4-pentadienoate + H2O <=> 4-Hydroxy-2-oxopentanoate (R02601, EC 4.2.1.80). Catalysed by 2-keto-4-pentenoate hydratase: G8E03_09670, G8E03_15175.
8) 4-Hydroxy-2-oxopentanoate <=> Acetaldehyde. Acetaldehyde + Pyruvate <=> 4-Hydroxy-2-oxopentanoate (R00750, EC 4.1.3.39). Catalysed by 4-hydroxy 2-oxovalerate aldolase: dmpG (G8E03_15165).
9) Acetaldehyde <=> Acetyl-CoA. Acetaldehyde + CoA + NAD+ <=> Acetyl-CoA + NADH + H+ (R00228, EC 1.2.1.10). Catalysed by acetaldehyde dehydrogenase: G8E03_15170.

Pyrimidine deoxyribonucleotide biosynthesis, UDP => dTTP (module M00938, partly present)
1) UDP <=> dUDP. Reaction R02018 (G8E03_01535, G8E03_10995), as in step 7 of module M00053.
2) dUDP <=> dUTP. Reaction R02331 (ndk), as in step 8 of module M00053.
3) dUTP <=> dUMP. dUTP + H2O <=> dUMP + Diphosphate (R02100, EC 3.6.1.23). Catalysed by dUTP diphosphatase: dut (G8E03_14335).
4) dUMP <=> dTMP. 5,10-Methylenetetrahydrofolate + dUMP + NADPH + H+ <=> Tetrahydrofolate + dTMP + NADP+ (R06613, EC 2.1.1.148). Catalysed by thymidylate synthase (FAD): G8E03_06810.
5) dTMP <=> dTDP. ATP + dTMP <=> ADP + dTDP (R02094, EC 2.7.4.9). Catalysed by dTMP kinase: tmk (G8E03_12630).
6) dTDP <=> dTTP. ATP + dTDP <=> ADP + dTTP (R02093, EC 2.7.4.6). Catalysed by nucleoside-diphosphate kinase: ndk.

Tyrosine degradation, tyrosine => homogentisate (module M00044, partly present)
1) L-Tyrosine <=> 3-(4-Hydroxyphenyl)pyruvate. L-Tyrosine + 2-Oxoglutarate <=> 3-(4-Hydroxyphenyl)pyruvate + L-Glutamate (R00734, EC 2.6.1.1, 2.6.1.9). Catalysed by aspartate aminotransferase: G8E03_10670; aspartate aminotransferase: G8E03_07085; histidinol-phosphate aminotransferase: G8E03_00915, G8E03_09175.
2) 3-(4-Hydroxyphenyl)pyruvate <=> Homogentisate. 3-(4-Hydroxyphenyl)pyruvate + Oxygen <=> Homogentisate + CO2 (R02521, EC 1.13.11.27). Catalysed by 4-hydroxyphenylpyruvate dioxygenase: hppD (G8E03_04455).
3) Homogentisate <=> 4-Maleylacetoacetate. Homogentisate + Oxygen <=> 4-Maleylacetoacetate (R02519, EC 1.13.11.5). Catalysed by homogentisate 1,2-dioxygenase: G8E03_17275.
4) 4-Maleylacetoacetate <=> 4-Fumarylacetoacetate (R03181, EC 5.2.1.2). Catalysed by maleylacetoacetate isomerase: maiA (G8E03_17280).
5) 4-Fumarylacetoacetate <=> Acetoacetate + Fumarate. Acetoacetate + Fumarate <=> 4-Fumarylacetoacetate + H2O (R01364, EC 3.7.1.2). Catalysed by fumarylacetoacetase: fahA (G8E03_17285); fumarylacetoacetate (FAA) hydrolase: G8E03_06725.

Ubiquinone biosynthesis, prokaryotes, chorismate (+ polyprenyl-PP) => ubiquinol (module M00117, partly present)
1) Chorismate <=> 4-Hydroxybenzoate. Reaction R01302. No gene is listed for this step.
2) 4-Hydroxybenzoate + all-trans-Polyprenyl diphosphate <=> 4-Hydroxy-3-polyprenylbenzoate. all-trans-Polyprenyl diphosphate + 4-Hydroxybenzoate <=> 4-Hydroxy-3-polyprenylbenzoate + Diphosphate (R05000, EC 2.5.1.39). Catalysed by 4-hydroxybenzoate polyprenyltransferase: G8E03_14860.
3) 4-Hydroxy-3-polyprenylbenzoate <=> 2-Polyprenylphenol. Reaction R04985. No gene is listed for this step.
4) 2-Polyprenylphenol <=> 2-Polyprenyl-6-hydroxyphenol. Reaction R08768. No gene is listed for this step.
5) 2-Polyprenyl-6-hydroxyphenol <=> 2-Polyprenyl-6-methoxyphenol. 2-Polyprenyl-6-hydroxyphenol + S-Adenosyl-L-methionine <=> 2-Polyprenyl-6-methoxyphenol + S-Adenosyl-L-homocysteine (R08769, EC 2.1.1.222). Catalysed by 2-polyprenyl-6-hydroxyphenyl methylase / 3-demethylubiquinone-9 3-methyltransferase: ubiG (G8E03_00235).
6) 2-Polyprenyl-6-methoxyphenol <=> 2-Methoxy-6-all-trans-polyprenyl-1,4-benzoquinol. 2-Polyprenyl-6-methoxyphenol + Oxygen <=> 2-Methoxy-6-all-trans-polyprenyl-1,4-benzoquinol + H2O (R12658, EC 1.14.13.-). Catalysed by 2-octaprenyl-6-methoxyphenol hydroxylase: G8E03_09650, G8E03_14275.
7) 2-Methoxy-6-all-trans-polyprenyl-1,4-benzoquinol <=> 5-Methoxy-2-methyl-3-(all-trans-polyprenyl)benzene-1,4-diol. S-Adenosyl-L-methionine + 2-Methoxy-6-all-trans-polyprenyl-1,4-benzoquinol <=> S-Adenosyl-L-homocysteine + 5-Methoxy-2-methyl-3-(all-trans-polyprenyl)benzene-1,4-diol (R09737, EC 2.1.1.201). Catalysed by demethylmenaquinone methyltransferase / 2-methoxy-6-polyprenyl-1,4-benzoquinol methylase: ubiE (G8E03_01630).
8) 5-Methoxy-2-methyl-3-(all-trans-polyprenyl)benzene-1,4-diol <=> 3-Demethylubiquinol. Reaction R12067. No gene is listed for this step.
9) 3-Demethylubiquinol <=> Ubiquinol. S-Adenosyl-L-methionine + 3-Demethylubiquinol <=> S-Adenosyl-L-homocysteine + Ubiquinol (R12657, EC 2.1.1.64). Catalysed by 2-polyprenyl-6-hydroxyphenyl methylase / 3-demethylubiquinone-9 3-methyltransferase: ubiG.
